Path2Models BMID000000140794: Dioxin degradation
Organism: Thermotoga naphthophila (strain ATCC BAA-489 / DSM 13996 / JCM 10882 / RKU-10)
1 reaction.
The model assigns no subsystems; reactions are grouped by the KEGG pathway of their KEGG reaction, so a group may be only a fragment of its pathway. Arrows are two-way because the pipeline did not curate directions.

1. acetaldehyde:NAD+ oxidoreductase (CoA-acetylating), EC 1.2.1.10
   H(+) + NADH(2-) + acetyl-CoA(4-) <-> CoA + acetaldehyde + NAD(+)  (intracellular)
   KEGG R00228